Metabolism of xenobiotics by cytochrome P450 in Blautia obeum (metagenomic species pangenome msp_0436)
Subsystem of Gut microbiome atlas model msp_0436, a genome-scale metabolic model of Blautia obeum (metagenomic species pangenome msp_0436). It holds 20 reactions.
The model file names no subsystems; reactions are grouped by the subsystem or pathway that their identifiers have in BiGG, VMH, KEGG or MetaCyc, so a group may be only a fragment of its pathway.

- NADP + 1,2-Dihydronaphthalene-1,2-diol → NADPH + H+ + 1,2-Naphthalenediol in the cytosol. 1,2-Dihydronaphthalene-1,2-diol dehydrogenase (EC 1.3.1.20), no gene assigned.
- S-(2,2-Dichloro-1-hydroxy)ethyl glutathione → GSH + 2,2-Dichloroacetaldehyde in the cytosol. 2,2-Dichloroacetaldehyde:glutathione R-transferase (EC 2.5.1.18), no gene assigned.
- GSH + (1R,2S)-Naphthalene epoxide → (1R)-Hydroxy-(2R)-glutathionyl-1,2-dihydronaphthalene in the cytosol. RX:glutathione R-transferase (EC 2.5.1.18), no gene assigned.
- GSH + (1S,2R)-Naphthalene epoxide → (1R)-Glutathionyl-(2R)-hydroxy-1,2-dihydronaphthalene in the cytosol. RX:glutathione R-transferase (EC 2.5.1.18), no gene assigned.
- GSH + (1S,2R)-Naphthalene epoxide → (1S)-Hydroxy-(2S)-glutathionyl-1,2-dihydronaphthalene in the cytosol. RX:glutathione R-transferase (EC 2.5.1.18), no gene assigned.
- GSH + 1-Nitronaphthalene-7,8-oxide → 1-Nitro-7-hydroxy-8-glutathionyl-7,8-dihydronaphthalene in the cytosol. 1-Nitronaphthalene-7,8-oxide:glutathione R-transferase (EC 2.5.1.18), no gene assigned.
- GSH + 1-Nitronaphthalene-7,8-oxide → 1-Nitro-7-glutathionyl-8-hydroxy-7,8-dihydronaphthalene in the cytosol. 1-Nitronaphthalene-7,8-oxide:glutathione R-transferase (EC 2.5.1.18), no gene assigned.
- GSH + 1-Nitronaphthalene-5,6-oxide → 1-Nitro-5-hydroxy-6-glutathionyl-5,6-dihydronaphthalene in the cytosol. 1-Nitronaphthalene-5,6-oxide:glutathione R-transferase (EC 2.5.1.18), no gene assigned.
- GSH + 1-Nitronaphthalene-5,6-oxide → 1-Nitro-5-glutathionyl-6-hydroxy-5,6-dihydronaphthalene in the cytosol. 1-Nitronaphthalene-5,6-oxide:glutathione R-transferase (EC 2.5.1.18), no gene assigned.
- GSH + Bromobenzene-3,4-oxide ⇌ 3,4-Dihydro-3-hydroxy-4-S-glutathionyl bromobenzene in the cytosol. Bromobenzene-3,4-oxide:glutathione R-transferase (EC 2.5.1.18), no gene assigned.
- GSH + Bromobenzene-2,3-oxide ⇌ 2,3-Dihydro-2-S-glutathionyl-3-hydroxy bromobenzene in the cytosol. Bromobenzene-2,3-oxide:glutathione R-transferase (EC 2.5.1.18), no gene assigned.
- GSH + Benzo[a]pyrene-4,5-oxide → 4,5-Dihydro-4-hydroxy-5-S-glutathionyl-benzo[a]pyrene in the cytosol. Benzo[a]pyrene-4,5-oxide:glutathione R-transferase (EC 2.5.1.18), no gene assigned.
- GSH + Benzo[a]pyrene-7,8-diol ⇌ H2O + 7,8-Dihydro-7-hydroxy-8-S-glutathionyl-benzo[a]pyrene in the cytosol. Benzo[a]pyrene-7,8-diol:glutathione R-transferase (EC 2.5.1.18), no gene assigned.
- GSH + 2,2-Dichlorooxirane ⇌ H+ + Cl- + 2-(S-Glutathionyl)acetyl chloride in the cytosol. 1,1-Dichloroethylene epoxide:glutathione R-transferase (EC 2.5.1.18), no gene assigned.
- GSH + Chloroacetyl chloride ⇌ H+ + Cl- + S-(2-Chloroacetyl)glutathione in the cytosol. Chloroacetyl chloride:glutathione R-transferase (EC 2.5.1.18), no gene assigned.
- GSH + TCE ⇌ H+ + Cl- + DCVG in the cytosol. Trichloroethene:glutathione R-transferase (EC 2.5.1.18), no gene assigned.
- GSH + 2-(S-Glutathionyl)acetyl chloride ⇌ H+ + Cl- + 2-(S-Glutathionyl)acetyl glutathione in the cytosol. 2-(S-Glutathionyl)acetyl chloride:glutathione R-transferase (EC 2.5.1.18), no gene assigned.
- GSH + 1,2-Dibromoethane ⇌ H+ + 2 HBr + Glutathione episulfonium ion in the cytosol. 1,2-Dibromoethane:glutathione R-transferase (EC 2.5.1.18), no gene assigned.
- GSH + 2-Bromoacetaldehyde ⇌ H+ + HBr + S-(Formylmethyl)glutathione in the cytosol. 2-Bromoacetaldehyde:glutathione R-transferase (EC 2.5.1.18), no gene assigned.
- NADH + H+ + Chloral hydrate → H2O + NAD + Trichloroethanol in the cytosol. Trichloroethanol:NAD+ oxidoreductase (EC 1.1.1.1), no gene assigned.